# Biotin metabolism - Methanosarcina thermophila CHTI-55
KEGG pathway mthe00780
Organism: Methanosarcina thermophila CHTI-55 (Prokaryotes > Archaea > Methanobacteriota > Methanosarcina)
Genes are placed on KEGG's reference pathway by orthology. The organism may not use every step.
Class: Metabolism > Metabolism of cofactors and vitamins

Biotin (vitamin H or vitamin B7) is the essential cofactor of biotin-dependent carboxylases, such as pyruvate carboxylase and acetyl-CoA carboxylase. Mammals cannot synthesize biotin, while in bacteria, fungi, and plants it is synthesized from pimelate thioester through different pathways. In E. coli and many organisms, pimelate thioester is derived from malonyl-ACP. The pathway starts with the methylation to malonyl-ACP methyl ester, followed by the fatty acid chain elongation cycle to form pimeloyl-ACP methyl ester, which is then demethylated to form pimeloyl-ACP. Pimeloyl-ACP is converted to biotin through the final four steps in the biotin bicyclic ring assembly, which are conserved among biotin-producing organisms. In B. subtilis, biotin is derived from pimeloyl-ACP formed by oxidative cleavage of long-chain acyl-ACPs. Some bacteria synthesize biotin from pimeloyl-CoA derived from pimelate. Biotin is covalently attached to biotin-dependent carboxylase by biotin protein ligase, also known as holocarboxylase synthase in mammals, to form an active holocarboxylase. After degradation of the biotinylated carboxylase into biocytin, it is further degraded by biotinidase to release free biotin, which is recycled in holocarboxylase synthesis. Biotin is catabolized by beta-oxidation of the valeric acid side chain or oxidation of sulfur in the heterocyclic ring.

Reactions:
  3-Ketoglutaryl-[acp] methyl ester => 3-Hydroxyglutaryl-[acp] methyl ester. 3-Ketoglutaryl-[acp] methyl ester + NADPH + H+ <=> 3-Hydroxyglutaryl-[acp] methyl ester + NADP+ (R10116, EC 1.1.1.100). Catalysed by 3-oxoacyl-[acyl-carrier protein] reductase: MSTHC_0473.
  3-Ketopimeloyl-[acp] methyl ester => 3-Hydroxypimeloyl-[acp] methyl ester. 3-Ketopimeloyl-[acp] methyl ester + NADPH + H+ <=> 3-Hydroxypimeloyl-[acp] methyl ester + NADP+ (R10120, EC 1.1.1.100). Catalysed by 3-oxoacyl-[acyl-carrier protein] reductase: MSTHC_0473.
  Biotin => Biotinyl-5'-AMP. ATP + Biotin <=> Diphosphate + Biotinyl-5'-AMP (R01074, EC 6.3.4.15). Catalysed by BirA family transcriptional regulator, biotin operon repressor / biotin---[acetyl-CoA-carboxylase] ligase: MSTHC_1045.
  Biotinyl-5'-AMP => Holo-[carboxylase]. Biotinyl-5'-AMP + Apo-[carboxylase] <=> AMP + Holo-[carboxylase] (R05145, EC 6.3.4.15). Catalysed by BirA family transcriptional regulator, biotin operon repressor / biotin---[acetyl-CoA-carboxylase] ligase: MSTHC_1045.
